Carnitine shuttle (mitochondrial) in Homo sapiens
Subsystem of blankName (saracardoso/Metabolic_Models), a genome-scale metabolic model of Homo sapiens. It holds 112 reactions and 8 genes.

- CoA + O-butanoylcarnitine => butyryl-CoA + L-carnitine in the mitochondria. MAR00161 (EC 2.3.1.7), encoded by CRAT or CPT2. PMID 12133002, 4475632, 5810070. Closed in the default model.
- L-carnitine [mitochondria] + L-octanoylcarnitine [cytosol] => L-carnitine [cytosol] + L-octanoylcarnitine [mitochondria]. MAR00162, encoded by SLC25A20. PMID 14598172, 18406340, 6361812, 8132483, 1735445, 1988962, 2351134, 2355017, 7892212. Closed in the default model.
- L-carnitine [cytosol] + O-butanoylcarnitine [mitochondria] => L-carnitine [mitochondria] + O-butanoylcarnitine [cytosol]. MAR00160, encoded by SLC25A20. PMID 14598172, 18406340, 6361812, 8132483, 1735445, 1988962, 2351134, 2355017, 7892212. Closed in the default model.
- L-carnitine [mitochondria] + O-acetylcarnitine [cytosol] => L-carnitine [cytosol] + O-acetylcarnitine [mitochondria]. MAR02592, encoded by SLC25A20 or SLC25A29. PMID 14598172, 18406340, 6361812, 8132483, 1735445, 1988962, 2351134, 2355017, 7892212. Closed in the default model.
- L-carnitine [cytosol] + O-propanoylcarnitine [mitochondria] => L-carnitine [mitochondria] + O-propanoylcarnitine [cytosol]. MAR02596, encoded by SLC25A20 or SLC25A29. PMID 14598172, 18406340, 6361812, 8132483, 1735445, 1988962, 2351134, 2355017, 7892212. Closed in the default model.
- CoA + O-propanoylcarnitine <=> L-carnitine + propanoyl-CoA in the mitochondria. MAR02598 (EC 2.3.1.7), encoded by CRAT or CPT2. PMID 12133002, 4475632, 5810070.
- L-carnitine [mitochondria] + malonyl-carnitin [cytosol] => L-carnitine [cytosol] + malonyl-carnitin [mitochondria]. MAR02600, encoded by SLC22A9 or SLC22A1 or SLC25A20 or SLC25A29 or SLC22A4. PMID 14598172, 18406340, 6361812, 8132483, 1735445, 1988962, 2351134, 2355017, 7892212. Closed in the default model.
- dodecanoylcarnitine [mitochondria] + L-carnitine [cytosol] <=> dodecanoylcarnitine [cytosol] + L-carnitine [mitochondria]. MAR02603, encoded by SLC22A9 or SLC22A1 or SLC25A20 or SLC25A29 or SLC22A4.
- CoA + dodecanoylcarnitine <=> lauroyl-CoA + L-carnitine in the mitochondria. MAR02604 (EC 2.3.1.7), encoded by CRAT or CPT2.
- (9E)-tetradecenoyl-CoA + L-carnitine => CoA + tetradecenoylcarnitine(5) in the mitochondria. MAR02613 (EC 2.3.1.7), encoded by CRAT or CPT2. Closed in the default model.
- L-carnitine [cytosol] + tetradecenoylcarnitine(5) [mitochondria] => L-carnitine [mitochondria] + tetradecenoylcarnitine(5) [cytosol]. MAR02612, encoded by SLC22A9 or SLC22A1 or SLC25A20 or SLC25A29 or SLC22A4. Closed in the default model.
- (7Z)-tetradecenoyl-CoA + L-carnitine => CoA + tetradecenoylcarnitine(7) in the mitochondria. MAR02618 (EC 2.3.1.7), encoded by CRAT or CPT2. Closed in the default model.
- L-carnitine [cytosol] + tetradecenoylcarnitine(7) [mitochondria] => L-carnitine [mitochondria] + tetradecenoylcarnitine(7) [cytosol]. MAR02616, encoded by SLC22A9 or SLC22A1 or SLC25A20 or SLC25A29 or SLC22A4. Closed in the default model.
- 5-tetradecenoyl-CoA + L-carnitine => CoA + tetradecenoylcarnitine(9) in the mitochondria. MAR02622 (EC 2.3.1.7), encoded by CRAT or CPT2. Closed in the default model.
- L-carnitine [cytosol] + tetradecenoylcarnitine(9) [mitochondria] => L-carnitine [mitochondria] + tetradecenoylcarnitine(9) [cytosol]. MAR02621, encoded by SLC22A9 or SLC22A1 or SLC25A20 or SLC25A29 or SLC22A4. Closed in the default model.
- hexadecenoylcarnitine(9) [mitochondria] + L-carnitine [cytosol] <=> hexadecenoylcarnitine(9) [cytosol] + L-carnitine [mitochondria]. MAR02634, encoded by SLC22A9 or SLC22A1 or SLC25A20 or SLC25A29 or SLC22A4.
- 7-hexadecenoyl-CoA + L-carnitine <=> CoA + hexadecenoylcarnitine(9) in the mitochondria. MAR02635 (EC 2.3.1.7), encoded by CRAT or CPT2.
- heptadecanoylcarnitine [mitochondria] + L-carnitine [cytosol] <=> heptadecanoylcarnitine [cytosol] + L-carnitine [mitochondria]. MAR02644, encoded by SLC22A9 or SLC22A1 or SLC25A20 or SLC25A29 or SLC22A4.
- CoA + heptadecanoylcarnitine <=> heptadecanoyl-CoA + L-carnitine in the mitochondria. MAR02646 (EC 2.3.1.7), encoded by CRAT or CPT2.
- (10Z)-heptadecenoyl-CoA + L-carnitine => CoA + heptadecenoylcarnitine(7) in the mitochondria. MAR02650 (EC 2.3.1.7), encoded by CRAT or CPT2. Closed in the default model.
- heptadecenoylcarnitine(7) [mitochondria] + L-carnitine [cytosol] => heptadecenoylcarnitine(7) [cytosol] + L-carnitine [mitochondria]. MAR02649, encoded by SLC22A9 or SLC22A1 or SLC25A20 or SLC25A29 or SLC22A4. Closed in the default model.
- 9-heptadecenoyl-CoA + L-carnitine => CoA + heptadecenoylcarnitine(8) in the mitochondria. MAR02653 (EC 2.3.1.7), encoded by CRAT or CPT2. Closed in the default model.
- heptadecenoylcarnitine(8) [mitochondria] + L-carnitine [cytosol] => heptadecenoylcarnitine(8) [cytosol] + L-carnitine [mitochondria]. MAR02652, encoded by SLC22A9 or SLC22A1 or SLC25A20 or SLC25A29 or SLC22A4. Closed in the default model.
- L-carnitine [cytosol] + octadecenoylcarnitine(5) [mitochondria] <=> L-carnitine [mitochondria] + octadecenoylcarnitine(5) [cytosol]. MAR02658, encoded by SLC22A9 or SLC22A1 or SLC25A20 or SLC25A29 or SLC22A4.
- (13Z)-octadecenoyl-CoA + L-carnitine => CoA + octadecenoylcarnitine(5) in the mitochondria. MAR02659 (EC 2.3.1.7), encoded by CRAT or CPT2. Closed in the default model.
- (9E)-octadecenoylcarnitine [cytosol] + L-carnitine [mitochondria] <=> (9E)-octadecenoylcarnitine [mitochondria] + L-carnitine [cytosol]. MAR02667, encoded by SLC22A9 or SLC22A1 or SLC25A20 or SLC25A29 or SLC22A4.
- L-carnitine [cytosol] + tridecanoylcarnitine [mitochondria] => L-carnitine [mitochondria] + tridecanoylcarnitine [cytosol]. MAR02606, encoded by SLC22A9 or SLC22A1 or SLC25A20 or SLC25A29 or SLC22A4. Closed in the default model.
- (9E)-octadecenoyl-CoA + L-carnitine => (9E)-octadecenoylcarnitine + CoA in the mitochondria. MAR02668 (EC 2.3.1.7), encoded by CRAT or CPT2. Closed in the default model.
- (7Z)-octadecenoyl-CoA + L-carnitine => CoA + octadecenoylcarnitine(11) in the mitochondria. MAR02671 (EC 2.3.1.7), encoded by CRAT or CPT2. Closed in the default model.
- L-carnitine [cytosol] + octadecenoylcarnitine(11) [mitochondria] => L-carnitine [mitochondria] + octadecenoylcarnitine(11) [cytosol]. MAR02670, encoded by SLC22A9 or SLC22A1 or SLC25A20 or SLC25A29 or SLC22A4. Closed in the default model.
- (6Z,9Z)-octadecadienoylcarnitine [cytosol] + L-carnitine [mitochondria] <=> (6Z,9Z)-octadecadienoylcarnitine [mitochondria] + L-carnitine [cytosol]. MAR02673, encoded by SLC22A9 or SLC22A1 or SLC25A20 or SLC25A29 or SLC22A4.
- (6Z,9Z)-octadecadienoyl-CoA + L-carnitine <=> (6Z,9Z)-octadecadienoylcarnitine + CoA in the mitochondria. MAR02674 (EC 2.3.1.7), encoded by CRAT or CPT2.
- L-carnitine [cytosol] + tetradecanoylcarnitine [mitochondria] => L-carnitine [mitochondria] + tetradecanoylcarnitine [cytosol]. MAR02609, encoded by SLC22A9 or SLC22A1 or SLC25A20 or SLC25A29 or SLC22A4. Closed in the default model.
- eicosenoylcarnitine(7) [mitochondria] + L-carnitine [cytosol] <=> eicosenoylcarnitine(7) [cytosol] + L-carnitine [mitochondria]. MAR02682, encoded by SLC22A9 or SLC22A1 or SLC25A20 or SLC25A29 or SLC22A4.
- (13Z)-eicosenoyl-CoA + L-carnitine <=> CoA + eicosenoylcarnitine(7) in the mitochondria. MAR02683 (EC 2.3.1.7), encoded by CRAT or CPT2.
- (11Z)-eicosenoyl-CoA + L-carnitine => CoA + eicosenoylcarnitine(9) in the mitochondria. MAR02686 (EC 2.3.1.7), encoded by CRAT or CPT2. Closed in the default model.
- eicosenoylcarnitine(9) [mitochondria] + L-carnitine [cytosol] => eicosenoylcarnitine(9) [cytosol] + L-carnitine [mitochondria]. MAR02685, encoded by SLC22A9 or SLC22A1 or SLC25A20 or SLC25A29 or SLC22A4. Closed in the default model.
- 9-eicosenoyl-CoA + L-carnitine => CoA + eicosenoylcarnitine(11) in the mitochondria. MAR02689 (EC 2.3.1.7), encoded by CRAT or CPT2. Closed in the default model.
- eicosenoylcarnitine(11) [mitochondria] + L-carnitine [cytosol] => eicosenoylcarnitine(11) [cytosol] + L-carnitine [mitochondria]. MAR02688, encoded by SLC22A9 or SLC22A1 or SLC25A20 or SLC25A29 or SLC22A4. Closed in the default model.
- (8Z,11Z)-eicosadienoylcarnitine [cytosol] + L-carnitine [mitochondria] => (8Z,11Z)-eicosadienoylcarnitine [mitochondria] + L-carnitine [cytosol]. MAR02691, encoded by SLC22A9 or SLC22A1 or SLC25A20 or SLC25A29 or SLC22A4. Closed in the default model.
- L-carnitine [cytosol] + pentadecanoylcarnitine [mitochondria] => L-carnitine [mitochondria] + pentadecanoylcarnitine [cytosol]. MAR02624, encoded by SLC22A9 or SLC22A1 or SLC25A20 or SLC25A29 or SLC22A4. Closed in the default model.
- (8Z,11Z)-eicosadienoyl-CoA + L-carnitine => (8Z,11Z)-eicosadienoylcarnitine + CoA in the mitochondria. MAR02692 (EC 2.3.1.7), encoded by CRAT or CPT2. Closed in the default model.
- (5Z,8Z,11Z)-eicosatrienoylcarnitine [cytosol] + L-carnitine [mitochondria] => (5Z,8Z,11Z)-eicosatrienoylcarnitine [mitochondria] + L-carnitine [cytosol]. MAR02695, encoded by SLC22A9 or SLC22A1 or SLC25A20 or SLC25A29 or SLC22A4. Closed in the default model.
- L-carnitine [cytosol] + L-palmitoylcarnitine [mitochondria] => L-carnitine [mitochondria] + L-palmitoylcarnitine [cytosol]. MAR02629, encoded by SLC22A9 or SLC22A1 or SLC25A20 or SLC25A29 or SLC22A4. PMID 14598172, 18406340, 6361812, 8132483, 1735445, 1988962, 2351134, 2355017, 7892212, 9399886. Closed in the default model.
- (5Z,8Z,11Z)-eicosatrienoyl-CoA + L-carnitine => (5Z,8Z,11Z)-eicosatrienoylcarnitine + CoA in the mitochondria. MAR02697 (EC 2.3.1.7), encoded by CRAT or CPT2. Closed in the default model.
- heneicosanoylcarnitine [mitochondria] + L-carnitine [cytosol] <=> heneicosanoylcarnitine [cytosol] + L-carnitine [mitochondria]. MAR02700, encoded by SLC22A9 or SLC22A1 or SLC25A20 or SLC25A29 or SLC22A4.
- CoA + heneicosanoylcarnitine <=> heneicosanoyl-CoA + L-carnitine in the mitochondria. MAR02701 (EC 2.3.1.7), encoded by CRAT or CPT2.
- docosanoylcarnitine [mitochondria] + L-carnitine [cytosol] <=> docosanoylcarnitine [cytosol] + L-carnitine [mitochondria]. MAR02703, encoded by SLC22A9 or SLC22A1 or SLC25A20 or SLC25A29 or SLC22A4.
- CoA + docosanoylcarnitine <=> docosanoyl-CoA + L-carnitine in the mitochondria. MAR02704 (EC 2.3.1.7), encoded by CRAT or CPT2.
- docosenoylcarnitine [mitochondria] + L-carnitine [cytosol] <=> docosenoylcarnitine [cytosol] + L-carnitine [mitochondria]. MAR02706, encoded by SLC22A9 or SLC22A1 or SLC25A20 or SLC25A29 or SLC22A4.
- (13Z)-docosenoyl-CoA + L-carnitine <=> CoA + docosenoylcarnitine in the mitochondria. MAR02707 (EC 2.3.1.7), encoded by CRAT or CPT2.
- (11Z)-docosenoyl-CoA + L-carnitine => CoA + docosenoylcarnitine(11) in the mitochondria. MAR02710 (EC 2.3.1.7), encoded by CRAT or CPT2. Closed in the default model.
- docosenoylcarnitine(11) [mitochondria] + L-carnitine [cytosol] => docosenoylcarnitine(11) [cytosol] + L-carnitine [mitochondria]. MAR02709, encoded by SLC22A9 or SLC22A1 or SLC25A20 or SLC25A29 or SLC22A4. Closed in the default model.
- (6Z,9Z,12Z,15Z)-octadecatetraenoylcarnitine [cytosol] + L-carnitine [mitochondria] <=> (6Z,9Z,12Z,15Z)-octadecatetraenoylcarnitine [mitochondria] + L-carnitine [cytosol]. MAR02715, encoded by SLC22A9 or SLC22A1 or SLC25A20 or SLC25A29 or SLC22A4.
- (6Z,9Z,12Z,15Z)-octadecatetraenoyl-CoA + L-carnitine <=> (6Z,9Z,12Z,15Z)-octadecatetraenoylcarnitine + CoA in the mitochondria. MAR02716 (EC 2.3.1.7), encoded by CRAT or CPT2.
- L-carnitine [cytosol] + palmitoleoyl-carnitine [mitochondria] => L-carnitine [mitochondria] + palmitoleoyl-carnitine [cytosol]. MAR02638, encoded by SLC22A9 or SLC22A1 or SLC25A20 or SLC25A29 or SLC22A4. PMID 14598172, 18406340, 6361812, 8132483, 1735445, 1988962, 2351134, 2355017, 7892212. Closed in the default model.
- (8Z,11Z,14Z,17Z)-eicosatetraenoylcarnitine [cytosol] + L-carnitine [mitochondria] => (8Z,11Z,14Z,17Z)-eicosatetraenoylcarnitine [mitochondria] + L-carnitine [cytosol]. MAR02718, encoded by SLC22A9 or SLC22A1 or SLC25A20 or SLC25A29 or SLC22A4. Closed in the default model.
- L-carnitine [cytosol] + stearoylcarnitine [mitochondria] => L-carnitine [mitochondria] + stearoylcarnitine [cytosol]. MAR02655, encoded by SLC22A9 or SLC22A1 or SLC25A20 or SLC25A29 or SLC22A4. Closed in the default model.
- (8Z,11Z,14Z,17Z)-eicosatetraenoyl-CoA + L-carnitine => (8Z,11Z,14Z,17Z)-eicosatetraenoylcarnitine + CoA in the mitochondria. MAR02719 (EC 2.3.1.7), encoded by CRAT or CPT2. Closed in the default model.
- (5Z,8Z,11Z,14Z,17Z)-eicosapentaenoylcarnitine [cytosol] + L-carnitine [mitochondria] => (5Z,8Z,11Z,14Z,17Z)-eicosapentaenoylcarnitine [mitochondria] + L-carnitine [cytosol]. MAR02722, encoded by SLC22A9 or SLC22A1 or SLC25A20 or SLC25A29 or SLC22A4. Closed in the default model.
- L-carnitine [cytosol] + octadecenoylcarnitine(7) [mitochondria] => L-carnitine [mitochondria] + octadecenoylcarnitine(7) [cytosol]. MAR02661, encoded by SLC22A9 or SLC22A1 or SLC25A20 or SLC25A29 or SLC22A4. Closed in the default model.
- (5Z,8Z,11Z,14Z,17Z)-eicosapentaenoyl-CoA + L-carnitine => (5Z,8Z,11Z,14Z,17Z)-eicosapentaenoylcarnitine + CoA in the mitochondria. MAR02724 (EC 2.3.1.7), encoded by CRAT or CPT2. Closed in the default model.
- (7Z,10Z,13Z,16Z,19Z)-docosapentaenoylcarnitine [cytosol] + L-carnitine [mitochondria] => (7Z,10Z,13Z,16Z,19Z)-docosapentaenoylcarnitine [mitochondria] + L-carnitine [cytosol]. MAR02727, encoded by SLC22A9 or SLC22A1 or SLC25A20 or SLC25A29 or SLC22A4. Closed in the default model.
- L-carnitine [cytosol] + L-oleoylcarnitine [mitochondria] => L-carnitine [mitochondria] + L-oleoylcarnitine [cytosol]. MAR02664, encoded by SLC22A9 or SLC22A1 or SLC25A20 or SLC25A29 or SLC22A4. PMID 14598172, 18406340, 6361812, 8132483, 1735445, 1988962, 2351134, 2355017, 7892212. Closed in the default model.
- (7Z,10Z,13Z,16Z,19Z)-docosapentaenoyl-CoA + L-carnitine => (7Z,10Z,13Z,16Z,19Z)-docosapentaenoylcarnitine + CoA in the mitochondria. MAR02729 (EC 2.3.1.7), encoded by CRAT or CPT2. Closed in the default model.
- docosahexaenoylcarnitine [mitochondria] + L-carnitine [cytosol] <=> docosahexaenoylcarnitine [cytosol] + L-carnitine [mitochondria]. MAR02731, encoded by SLC22A9 or SLC22A1 or SLC25A20 or SLC25A29 or SLC22A4.
- (4Z,7Z,10Z,13Z,16Z,19Z)-docosahexaenoyl-CoA + L-carnitine <=> CoA + docosahexaenoylcarnitine in the mitochondria. MAR02732 (EC 2.3.1.7), encoded by CRAT or CPT2.
- (11Z,14Z,17Z)-eicosatrienoylcarnitine [cytosol] + L-carnitine [mitochondria] => (11Z,14Z,17Z)-eicosatrienoylcarnitine [mitochondria] + L-carnitine [cytosol]. MAR02734, encoded by SLC22A9 or SLC22A1 or SLC25A20 or SLC25A29 or SLC22A4. Closed in the default model.
- L-carnitine [cytosol] + nonadecanoylcarnitine [mitochondria] => L-carnitine [mitochondria] + nonadecanoylcarnitine [cytosol]. MAR02676, encoded by SLC22A9 or SLC22A1 or SLC25A20 or SLC25A29 or SLC22A4. Closed in the default model.
- (11Z,14Z,17Z)-eicosatrienoyl-CoA + L-carnitine => (11Z,14Z,17Z)-eicosatrienoylcarnitine + CoA in the mitochondria. MAR02735 (EC 2.3.1.7), encoded by CRAT or CPT2. Closed in the default model.
- 13,16,19-docosatrienoylcarnitine [cytosol] + L-carnitine [mitochondria] => 13,16,19-docosatrienoylcarnitine [mitochondria] + L-carnitine [cytosol]. MAR02737, encoded by SLC22A9 or SLC22A1 or SLC25A20 or SLC25A29 or SLC22A4. Closed in the default model.
- eicosanoylcarnitine [mitochondria] + L-carnitine [cytosol] => eicosanoylcarnitine [cytosol] + L-carnitine [mitochondria]. MAR02679, encoded by SLC22A9 or SLC22A1 or SLC25A20 or SLC25A29 or SLC22A4. Closed in the default model.
- 13,16,19-docosatrienoyl-CoA + L-carnitine => 13,16,19-docosatrienoylcarnitine + CoA in the mitochondria. MAR02738 (EC 2.3.1.7), encoded by CRAT or CPT2. Closed in the default model.
- 10,13,16,19-docosatetraenoylcarnitine [cytosol] + L-carnitine [mitochondria] => 10,13,16,19-docosatetraenoylcarnitine [mitochondria] + L-carnitine [cytosol]. MAR02740, encoded by SLC22A9 or SLC22A1 or SLC25A20 or SLC25A29 or SLC22A4. Closed in the default model.
- L-carnitine [cytosol] + octadecatrienoylcarnitine [mitochondria] => L-carnitine [mitochondria] + octadecatrienoylcarnitine [cytosol]. MAR02712, encoded by SLC22A9 or SLC22A1 or SLC25A20 or SLC25A29 or SLC22A4. Closed in the default model.
- 10,13,16,19-docosatetraenoyl-CoA + L-carnitine => 10,13,16,19-docosatetraenoylcarnitine + CoA in the mitochondria. MAR02741 (EC 2.3.1.7), encoded by CRAT or CPT2. Closed in the default model.
- L-carnitine [cytosol] + linoleic-carnitine [mitochondria] <=> L-carnitine [mitochondria] + linoleic-carnitine [cytosol]. MAR02744, encoded by SLC22A9 or SLC22A1 or SLC25A20 or SLC25A29 or SLC22A4.
- gamma-linolenoylcarnitine [mitochondria] + L-carnitine [cytosol] <=> gamma-linolenoylcarnitine [cytosol] + L-carnitine [mitochondria]. MAR02748, encoded by SLC22A9 or SLC22A1 or SLC25A20 or SLC25A29 or SLC22A4.
- CoA + gamma-linolenoylcarnitine <=> gamma-linolenoyl-CoA + L-carnitine in the mitochondria. MAR02750 (EC 2.3.1.7), encoded by CRAT or CPT2.
- (7Z,10Z,13Z,16Z)-docosatetraenoyl-CoA + L-carnitine => CoA + ocosatetraenoylcarnitine in the mitochondria. MAR02761 (EC 2.3.1.7), encoded by CRAT or CPT2. Closed in the default model.
- L-carnitine [cytosol] + ocosatetraenoylcarnitine [mitochondria] => L-carnitine [mitochondria] + ocosatetraenoylcarnitine [cytosol]. MAR02760, encoded by SLC22A9 or SLC22A1 or SLC25A20 or SLC25A29 or SLC22A4. Closed in the default model.
- (4Z,7Z,10Z,13Z,16Z)-docosapentaenoylcarnitine [cytosol] + L-carnitine [mitochondria] <=> (4Z,7Z,10Z,13Z,16Z)-docosapentaenoylcarnitine [mitochondria] + L-carnitine [cytosol]. MAR02764, encoded by SLC22A9 or SLC22A1 or SLC25A20 or SLC25A29 or SLC22A4.
- (4Z,7Z,10Z,13Z,16Z)-docosapentaenoyl-CoA + L-carnitine <=> (4Z,7Z,10Z,13Z,16Z)-docosapentaenoylcarnitine + CoA in the mitochondria. MAR02766 (EC 2.3.1.7), encoded by CRAT or CPT2.
- eicosatrienoylcarnitine [mitochondria] + L-carnitine [cytosol] => eicosatrienoylcarnitine [cytosol] + L-carnitine [mitochondria]. MAR02753, encoded by SLC22A9 or SLC22A1 or SLC25A20 or SLC25A29 or SLC22A4. Closed in the default model.
- (11Z,14Z)-eicosadienoyl-CoA + L-carnitine => CoA + eicosadienoylcarnitine in the mitochondria. MAR02770 (EC 2.3.1.7), encoded by CRAT or CPT2. Closed in the default model.
- eicosadienoylcarnitine [mitochondria] + L-carnitine [cytosol] => eicosadienoylcarnitine [cytosol] + L-carnitine [mitochondria]. MAR02769, encoded by SLC22A9 or SLC22A1 or SLC25A20 or SLC25A29 or SLC22A4. Closed in the default model.
- (13Z,16Z)-docosadienoylcarnitine [cytosol] + L-carnitine [mitochondria] => (13Z,16Z)-docosadienoylcarnitine [mitochondria] + L-carnitine [cytosol]. MAR02772, encoded by SLC22A9 or SLC22A1 or SLC25A20 or SLC25A29 or SLC22A4. Closed in the default model.
- arachidonyl-carnitine [mitochondria] + L-carnitine [cytosol] => arachidonyl-carnitine [cytosol] + L-carnitine [mitochondria]. MAR02757, encoded by SLC22A9 or SLC22A1 or SLC25A20 or SLC25A29 or SLC22A4. Closed in the default model.
- (13Z,16Z)-docosadienoyl-CoA + L-carnitine => (13Z,16Z)-docosadienoylcarnitine + CoA + H+ in the mitochondria. MAR02773 (EC 2.3.1.7), encoded by CRAT or CPT2. Closed in the default model.
- 10,13,16-docosatrienoylcarnitine [cytosol] + L-carnitine [mitochondria] => 10,13,16-docosatrienoylcarnitine [mitochondria] + L-carnitine [cytosol]. MAR02775, encoded by SLC22A9 or SLC22A1 or SLC25A20 or SLC25A29 or SLC22A4. Closed in the default model.
- 4,8-dimethylnonanoylcarnitine [cytosol] + L-carnitine [mitochondria] <=> 4,8-dimethylnonanoylcarnitine [mitochondria] + L-carnitine [cytosol]. MAR03520, no gene assigned.
- 4(R),8-dimethyl-nonanoyl-CoA + L-carnitine <=> 4,8-dimethylnonanoylcarnitine + CoA in the mitochondria. MAR03519, no gene assigned.
- 10,13,16-docosatrienoyl-CoA + L-carnitine => 10,13,16-docosatrienoylcarnitine + CoA in the mitochondria. MAR02776 (EC 2.3.1.7), encoded by CRAT or CPT2. Closed in the default model.
- 2(S),6-dimethyl-heptanoyl-CoA + L-carnitine => 2,6-dimethylheptanoyl-carnitine + CoA in the mitochondria. MAR08417, no gene assigned. Closed in the default model.
- 2,6-dimethylheptanoyl-carnitine [cytosol] + L-carnitine [mitochondria] => 2,6-dimethylheptanoyl-carnitine [mitochondria] + L-carnitine [cytosol]. MAR08418, no gene assigned. Closed in the default model.
- CoA + malonyl-carnitin => L-carnitine + malonyl-CoA in the mitochondria. MAR02601 (EC 2.3.1.7), encoded by CRAT or CPT2. PMID 1735445, 1988962, 2355017, 6361812, 7892212. Closed in the default model.
- CoA + O-acetylcarnitine => acetyl-CoA + L-carnitine in the mitochondria. MAR02593 (EC 2.3.1.7), encoded by CRAT or CPT2. PMID 14598172, 2351134, 6361812, 8132483. Closed in the default model.
- CoA + L-octanoylcarnitine => L-carnitine + octanoyl-CoA in the mitochondria. MAR00163 (EC 2.3.1.137), encoded by CROT. PMID 1735445, 1988962, 2355017, 6361812, 7892212. Closed in the default model.
- CoA + tridecanoylcarnitine => L-carnitine + tridecanoyl-CoA in the mitochondria. MAR02607 (EC 2.3.1.7), encoded by CRAT or CPT2. Closed in the default model.
- CoA + tetradecanoylcarnitine => L-carnitine + myristoyl-CoA in the mitochondria. MAR02610 (EC 2.3.1.7), encoded by CRAT or CPT2. Closed in the default model.
- CoA + pentadecanoylcarnitine => L-carnitine + pentadecanoyl-CoA in the mitochondria. MAR02625 (EC 2.3.1.7), encoded by CRAT or CPT2. Closed in the default model.
- CoA + L-palmitoylcarnitine => L-carnitine + palmitoyl-CoA in the mitochondria. MAR02630 (EC 2.3.1.7), encoded by CRAT or CPT2. PMID 1735445, 1988962, 2355017, 6361812, 7892212, 7711730. Closed in the default model.
- CoA + palmitoleoyl-carnitine => L-carnitine + palmitoleoyl-CoA in the mitochondria. MAR02640 (EC 2.3.1.7), encoded by CRAT or CPT2. PMID 1735445, 1988962, 2355017, 6361812, 7892212. Closed in the default model.
- CoA + stearoylcarnitine => L-carnitine + stearoyl-CoA in the mitochondria. MAR02656 (EC 2.3.1.7), encoded by CRAT or CPT2. Closed in the default model.
- CoA + octadecenoylcarnitine(7) => cis-vaccenoyl-CoA + L-carnitine in the mitochondria. MAR02662 (EC 2.3.1.7), encoded by CRAT or CPT2. Closed in the default model.
- CoA + L-oleoylcarnitine => L-carnitine + oleoyl-CoA in the mitochondria. MAR02665 (EC 2.3.1.7), encoded by CRAT or CPT2. PMID 1735445, 1988962, 2355017, 6361812, 7892212. Closed in the default model.
- CoA + nonadecanoylcarnitine => L-carnitine + nonadecanoyl-CoA in the mitochondria. MAR02677 (EC 2.3.1.7), encoded by CRAT or CPT2. Closed in the default model.
- CoA + eicosanoylcarnitine => eicosanoyl-CoA + L-carnitine in the mitochondria. MAR02680 (EC 2.3.1.7), encoded by CRAT or CPT2. Closed in the default model.
- CoA + octadecatrienoylcarnitine => L-carnitine + linolenoyl-CoA in the mitochondria. MAR02713 (EC 2.3.1.7), encoded by CRAT or CPT2. Closed in the default model.
- CoA + linoleic-carnitine => L-carnitine + linoleoyl-CoA in the mitochondria. MAR02745 (EC 2.3.1.7), encoded by CRAT or CPT2.
- CoA + eicosatrienoylcarnitine => dihomo-gamma-linolenoyl-CoA + L-carnitine in the mitochondria. MAR02754 (EC 2.3.1.7), encoded by CRAT or CPT2. Closed in the default model.
- arachidonyl-carnitine + CoA => arachidonyl-CoA + L-carnitine in the mitochondria. MAR02758 (EC 2.3.1.7), encoded by CRAT or CPT2. Closed in the default model.

Genes: SLC25A20, CRAT, CPT2, CROT, SLC25A29, SLC22A9, SLC22A1, SLC22A4